One subsystem of AGORA2 Streptococcus agalactiae MRI Z1 211, a genome-scale metabolic model of Streptococcus agalactiae MRI Z1 211, version 2.01: 3 reactions and 5 genes.

- L-ascorbate-6-phosphate + Water → 3-keto-L-gulonate-6-phosphate + proton in the cytosol. L-ascorbate 6-phosphate lactonase (EC 3.1.1.-), encoded by SAG0159_RS113745. MetaNetX MNXR68413.
- D-Galactarate → 5-Dehydro-4-deoxy-D-glucarate + Water in the cytosol. galactarate dehydratase (EC 4.2.1.42), encoded by SAG0159_RS111945 or WP_000134275.1 or SAG0159_RS120575. MetaNetX MNXR2498.
- L-gulono-1,4-lactone + Water ⇌ L-gulonate + proton in the cytosol. L-Gulono-1,4-lactone lactonohydrolase, encoded by WP_000240202.1.

Genes: SAG0159_RS113745, SAG0159_RS111945, WP_000134275.1, SAG0159_RS120575, WP_000240202.1

Subsystem: Ascorbate and aldarate metabolism